Glycerolipid metabolism in Ligilactobacillus salivarius
Subsystem of 1624.699 (emmamglass/ProbioticsAndWomensHealth), a genome-scale metabolic model of Ligilactobacillus salivarius. It holds 9 reactions and 16 genes.
The model file names no subsystems; reactions are grouped by the subsystem or pathway that their identifiers have in BiGG, VMH, KEGG or MetaCyc, so a group may be only a fragment of its pathway.
The model names genes by KEGG entries, such as bac:BamMC406_0938. These are probably homologs, not this organism's own genes.

1. Monoacylglycerol Acylhydrolase (rxn15667_c), EC 3.1.1.23, 3.1.1.79
   Glyceride + H2O <=> Carboxylic acid + Glycerol + H+  (cytosol)
   Genes: bac:BamMC406_0938

2. Glycerol:Nad+ 2-Oxidoreductase (rxn00762_c), EC 1.1.1.6
   NAD + Glycerol <=> NADH + H+ + Glycerone  (cytosol)
   Genes: lsl:LSL_0028

3. ATP:glycerone phosphotransferase (rxn00744_c), EC 2.7.1.29
   ATP + Glycerone <=> ADP + H+ + Glycerone-phosphate  (cytosol)
   Genes: lpl:lp_0166

4. ATP:glycerol 3-phosphotransferase (rxn00615_c), EC 2.7.1.30
   ATP + Glycerol <=> ADP + H+ + Glycerol-3-phosphate  (cytosol)
   Genes: lsl:LSL_0110

5. Sn-Glycerol-3-Phosphate Phosphohydrolase (rxn00610_c), EC 3.1.3.21
   Glycerol-3-phosphate + H2O => Glycerol + Phosphate  (cytosol)
   Genes: vpn:A21D_00453

6. Phosphatidylglycerol:Membrane-Derived-Oligosaccharide-D-Glucose Glycerophosphotransferase (rxn06850_c), EC 2.7.8.20
   Phosphatidylglycerol + Diglucosyl-diacylglycerol <=> Glycerophosphoglycoglycerolipid + 1,2-Diacyl-sn-glycerol  (cytosol)
   Genes: lsi:HN6_00432 or carg:RSJ17_13145 or cck:Ccar_23960 or lsj:LSJ_0380

7. ATP:1,2-diacylglycerol 3-phosphotransferase (rxn06139_c), EC 2.7.1.107
   1,2-Diacyl-sn-glycerol + ATP <=> 1,2-diacyl-sn-glycerol 3-phosphate + ADP + H+  (cytosol)
   Genes: vte:BHY08_08695 or apr:Apre_0330 or lsi:HN6_01120

8. UDPglucose:1,2-diacylglycerol 3-D-glucosyltransferase (rxn06219_c), EC 2.4.1.157, 2.4.1.336
   UDP-glucose + 1,2-Diacyl-sn-glycerol <=> Glcbeta1->3acyl2Gro + UDP  (cytosol)
   Genes: toq:HCG51_08385 or tnr:Thena_0183

9. Digalactosyl-diacylglycerol galactohydrolase (rxn15469_c), EC 3.2.1.22
   2,3-Di-O-acyl-1-O-(6-O-alpha-D-galactosyl-beta-D-galactosyl)-D- glycerol + H2O <=> MGDG + alpha-D-Galactose  (cytosol)
   Genes: lsj:LSJ_0369 or lsl:LSL_1010